# Biosynthesis of secondary metabolites - Phaseolus vulgaris (common bean) (part 1 of 6)
KEGG pathway pvu01110
Organism: Phaseolus vulgaris (common bean) (Eukaryotes > Plants > Eudicots > Pea family)
Projected from a reference pathway through KEGG orthologs, so not all of it need apply to this organism.
Class: Pathway map

[Phytosterol biosynthesis, squalene 2,3-epoxide => campesterol/sitosterol (module M00917, complete in this genome)]
1. (S)-2,3-Epoxysqualene <=> Cycloartenol (R03200, EC 5.4.99.8). Catalysed by cycloartenol synthase: 137819370, 137838204, 137838206.
2. Cycloartenol <=> 24-Methylidenecycloartanol. Cycloartenol + S-Adenosyl-L-methionine <=> 24-Methylidenecycloartanol + S-Adenosyl-L-homocysteine (R07481, EC 2.1.1.41). Catalysed by sterol 24-C-methyltransferase: SMT1 (137834769), 137836171, 137836176.
3. 24-Methylidenecycloartanol <=> 3beta-Hydroxy-4beta,14alpha-dimethyl-9beta,19-cyclo-5alpha-ergost-24(24(1))-en-4alpha-carboxylate. 24-Methylidenecycloartanol + 6 Ferrocytochrome b5 + 3 Oxygen + 6 H+ <=> 3beta-Hydroxy-4beta,14alpha-dimethyl-9beta,19-cyclo-5alpha-ergost-24(24(1))-en-4alpha-carboxylate + 6 Ferricytochrome b5 + 4 H2O (R12377, EC 1.14.18.10). Catalysed by plant 4,4-dimethylsterol C-4alpha-methyl-monooxygenase: 137808020, 137826833.
4. 3beta-Hydroxy-4beta,14alpha-dimethyl-9beta,19-cyclo-5alpha-ergost-24(24(1))-en-4alpha-carboxylate <=> Cycloeucalenone. 3beta-Hydroxy-4beta,14alpha-dimethyl-9beta,19-cyclo-5alpha-ergost-24(24(1))-en-4alpha-carboxylate + NAD+ <=> Cycloeucalenone + NADH + CO2 + H+ (R12371, EC 1.1.1.418). Catalysed by plant 3beta-hydroxysteroid-4alpha-carboxylate 3-dehydrogenase: 137821459, 137823463.
5. Cycloeucalenone <=> Cycloeucalenol. Reaction R12399. No gene is listed for this step.
6. Cycloeucalenol <=> Obtusifoliol (R03775, EC 5.5.1.9). Catalysed by cycloeucalenol cycloisomerase: CPI1 (137821178).
7. Obtusifoliol <=> 4alpha-Methyl-5alpha-ergosta-8,14,24(28)-trien-3beta-ol. Obtusifoliol + 3 [Reduced NADPH---hemoprotein reductase] + 3 Oxygen <=> 4alpha-Methyl-5alpha-ergosta-8,14,24(28)-trien-3beta-ol + Formate + 3 [Oxidized NADPH---hemoprotein reductase] + 4 H2O (R05731, EC 1.14.14.154). Catalysed by sterol 14alpha-demethylase: CYP51G1 (137812699).
8. 4alpha-Methyl-5alpha-ergosta-8,14,24(28)-trien-3beta-ol <=> 4alpha-Methylfecosterol. 4alpha-Methyl-5alpha-ergosta-8,14,24(28)-trien-3beta-ol + NADPH + H+ <=> 4alpha-Methylfecosterol + NADP+ (R07483, EC 1.3.1.70). Catalysed by Delta14-sterol reductase: FK (137830295).
9. 4alpha-Methylfecosterol <=> 24-Methylenelophenol (R07484, EC 5.3.3.5). Catalysed by cholestenol Delta-isomerase: HYD1 (137838045).
10. 24-Methylenelophenol <=> 24-Ethylidenelophenol. S-Adenosyl-L-methionine + 24-Methylenelophenol <=> S-Adenosyl-L-homocysteine + 24-Ethylidenelophenol (R05776, EC 2.1.1.143). Catalysed by 24-methylenesterol C-methyltransferase: 137820046.
11. 24-Ethylidenelophenol <=> 4alpha-Carboxy-stigmasta-7,24(24(1))-dien-3beta-ol. 24-Ethylidenelophenol + 6 Ferrocytochrome b5 + 3 Oxygen + 6 H+ <=> 4alpha-Carboxy-stigmasta-7,24(24(1))-dien-3beta-ol + 6 Ferricytochrome b5 + 4 H2O (R12379, EC 1.14.18.11). Catalysed by plant 4alpha-monomethylsterol monooxygenase: 137810658, 137810662.
12. 4alpha-Carboxy-stigmasta-7,24(24(1))-dien-3beta-ol <=> Avenastenone. 4alpha-Carboxy-stigmasta-7,24(24(1))-dien-3beta-ol + NAD+ <=> Avenastenone + NADH + CO2 + H+ (R12376, EC 1.1.1.418). Catalysed by plant 3beta-hydroxysteroid-4alpha-carboxylate 3-dehydrogenase: 137821459, 137823463.
13. Avenastenone <=> Delta7-Avenasterol. Reaction R12401. No gene is listed for this step.
14. Delta7-Avenasterol <=> 5-Dehydroavenasterol. Delta7-Avenasterol + 2 Ferrocytochrome b5 + Oxygen + 2 H+ <=> 5-Dehydroavenasterol + 2 Ferricytochrome b5 + 2 H2O (R07486, EC 1.14.19.20). Catalysed by Delta7-sterol 5-desaturase: 137837224.
15. 5-Dehydroavenasterol <=> Isofucosterol (R07487, EC 1.3.1.21). Catalysed by 7-dehydrocholesterol reductase: DWF5 (137819610).
16. Isofucosterol <=> beta-Sitosterol. Isofucosterol + NADPH + H+ <=> beta-Sitosterol + NADP+ (R07488, EC 1.3.1.-). Catalysed by Delta24-sterol reductase: DWF1 (137810379).
17. From the product of step 9: 24-Methylenelophenol <=> 3beta-Hydroxyergosta-7,24(24(1))-dien-4alpha-carboxylate. 24-Methylenelophenol + 6 Ferrocytochrome b5 + 3 Oxygen + 6 H+ <=> 3beta-Hydroxyergosta-7,24(24(1))-dien-4alpha-carboxylate + 6 Ferricytochrome b5 + 4 H2O (R12378, EC 1.14.18.11). Catalysed by plant 4alpha-monomethylsterol monooxygenase: 137810658, 137810662.
18. 3beta-Hydroxyergosta-7,24(24(1))-dien-4alpha-carboxylate <=> Episterone. 3beta-Hydroxyergosta-7,24(24(1))-dien-4alpha-carboxylate + NAD+ <=> Episterone + NADH + CO2 + H+ (R12375, EC 1.1.1.418). Catalysed by plant 3beta-hydroxysteroid-4alpha-carboxylate 3-dehydrogenase: 137821459, 137823463.
19. Episterone <=> Episterol. Reaction R12400. No gene is listed for this step.
20. Episterol <=> 5-Dehydroepisterol. Episterol + 2 Ferrocytochrome b5 + Oxygen + 2 H+ <=> 5-Dehydroepisterol + 2 Ferricytochrome b5 + 2 H2O (R07491, EC 1.14.19.20). Catalysed by Delta7-sterol 5-desaturase: 137837224.
21. 5-Dehydroepisterol <=> 24-Methylenecholesterol (R07492, EC 1.3.1.21). Catalysed by 7-dehydrocholesterol reductase: DWF5.
22. 24-Methylenecholesterol <=> Campesterol. 24-Methylenecholesterol + NADPH + H+ <=> Campesterol + NADP+ (R07493, EC 1.3.1.-). Catalysed by Delta24-sterol reductase: DWF1.

[Jasmonic acid biosynthesis (module M00113, complete in this genome)]
1. (9Z,12Z,15Z)-Octadecatrienoic acid <=> 13(S)-HPOT. (9Z,12Z,15Z)-Octadecatrienoic acid + Oxygen <=> 13(S)-HPOT (R07869, EC 1.13.11.12). Catalysed by lipoxygenase: LOX6 (137811564), 137812044, 137812183, 137819358, LOX3 (137819750), 137820422, 137831032, 137831033, 137832581.
2. 13(S)-HPOT <=> (9Z,15Z)-(13S)-12,13-Epoxyoctadeca-9,11,15-trienoic acid. 13(S)-HPOT <=> (9Z,15Z)-(13S)-12,13-Epoxyoctadeca-9,11,15-trienoic acid + H2O (R07863, EC 4.2.1.92). Catalysed by hydroperoxide dehydratase: 137806099, AOS (137816453), 137820975, 137828971, 137837835.
3. (9Z,15Z)-(13S)-12,13-Epoxyoctadeca-9,11,15-trienoic acid <=> (9S,13S,15Z)-12-Oxophyto-10,15-dienoate (R03402, EC 5.3.99.6). Catalysed by allene oxide cyclase: 137806249, 137823350, 137837277.
4. (9S,13S,15Z)-12-Oxophyto-10,15-dienoate <=> (9S,13S,15Z)-12-Oxo-10,11-dihydrophyto-15-enoate. (9S,13S,15Z)-12-Oxo-10,11-dihydrophyto-15-enoate + NADP+ <=> (9S,13S,15Z)-12-Oxophyto-10,15-dienoate + NADPH + H+ (R03401, EC 1.3.1.42). Catalysed by 12-oxophytodienoic acid reductase: 137807176, 137807177, 137808478, 137810154, 137810358, 137810359, 137810360, 137813719, 137816279, 137821801, 137830854.
5. (9S,13S,15Z)-12-Oxo-10,11-dihydrophyto-15-enoate <=> OPC8-CoA. ATP + (9S,13S,15Z)-12-Oxo-10,11-dihydrophyto-15-enoate + CoA <=> AMP + Diphosphate + OPC8-CoA (R07887, EC 6.2.1.-). Catalysed by OPC-8:0 CoA ligase 1: 137816285, 137828962.
6. OPC8-CoA <=> trans-2-Enoyl-OPC8-CoA. OPC8-CoA + FAD <=> trans-2-Enoyl-OPC8-CoA + FADH2 (R07888, EC 1.3.3.6). Catalysed by acyl-CoA oxidase: 137808101, 137809511, 137810482, 137812304, 137818746, ACX4 (137819601).
7. trans-2-Enoyl-OPC8-CoA <=> 3-Oxo-OPC8-CoA. 3-Hydroxy-OPC8-CoA <=> trans-2-Enoyl-OPC8-CoA + H2O (R07889, EC 4.2.1.17). Catalysed by enoyl-CoA hydratase/3-hydroxyacyl-CoA dehydrogenase: 137806776, 137806778, AIM1 (137838082). Alternatively: 3-Hydroxy-OPC8-CoA + NAD+ <=> 3-Oxo-OPC8-CoA + NADH + H+ (R07890, EC 1.1.1.211, 1.1.1.35). Catalysed by enoyl-CoA hydratase/3-hydroxyacyl-CoA dehydrogenase: 137806776, 137806778, AIM1.
8. 3-Oxo-OPC8-CoA <=> OPC6-CoA. OPC6-CoA + Acetyl-CoA <=> CoA + 3-Oxo-OPC8-CoA (R07891, EC 2.3.1.16). Catalysed by acetyl-CoA acyltransferase 1: 137806109, 137830416.
9. OPC6-CoA <=> trans-2-Enoyl-OPC6-CoA. OPC6-CoA + FAD <=> trans-2-Enoyl-OPC6-CoA + FADH2 (R07892, EC 1.3.3.6). Catalysed by acyl-CoA oxidase: 137808101, 137809511, 137810482, 137812304, 137818746, ACX4.
10. trans-2-Enoyl-OPC6-CoA <=> 3-Oxo-OPC6-CoA. 3-Hydroxy-OPC6-CoA <=> trans-2-Enoyl-OPC6-CoA + H2O (R07893, EC 4.2.1.17). Catalysed by enoyl-CoA hydratase/3-hydroxyacyl-CoA dehydrogenase: 137806776, 137806778, AIM1. Alternatively: 3-Hydroxy-OPC6-CoA + NAD+ <=> 3-Oxo-OPC6-CoA + NADH + H+ (R07894, EC 1.1.1.211, 1.1.1.35). Catalysed by enoyl-CoA hydratase/3-hydroxyacyl-CoA dehydrogenase: 137806776, 137806778, AIM1.
11. 3-Oxo-OPC6-CoA <=> OPC4-CoA. OPC4-CoA + Acetyl-CoA <=> CoA + 3-Oxo-OPC6-CoA (R07895, EC 2.3.1.16). Catalysed by acetyl-CoA acyltransferase 1: 137806109, 137830416.
12. OPC4-CoA <=> trans-2-Enoyl-OPC4-CoA. OPC4-CoA + FAD <=> trans-2-Enoyl-OPC4-CoA + FADH2 (R07896, EC 1.3.3.6). Catalysed by acyl-CoA oxidase: 137808101, 137809511, 137810482, 137812304, 137818746, ACX4.
13. trans-2-Enoyl-OPC4-CoA <=> 3-Oxo-OPC4-CoA. 3-Hydroxy-OPC4-CoA <=> trans-2-Enoyl-OPC4-CoA + H2O (R07897, EC 4.2.1.17). Catalysed by enoyl-CoA hydratase/3-hydroxyacyl-CoA dehydrogenase: 137806776, 137806778, AIM1. Alternatively: 3-Hydroxy-OPC4-CoA + NAD+ <=> 3-Oxo-OPC4-CoA + NADH + H+ (R07898, EC 1.1.1.211, 1.1.1.35). Catalysed by enoyl-CoA hydratase/3-hydroxyacyl-CoA dehydrogenase: 137806776, 137806778, AIM1.
14. 3-Oxo-OPC4-CoA <=> (+)-7-Isojasmonic acid CoA. (+)-7-Isojasmonic acid CoA + Acetyl-CoA <=> CoA + 3-Oxo-OPC4-CoA (R07899, EC 2.3.1.16). Catalysed by acetyl-CoA acyltransferase 1: 137806109, 137830416.
15. (+)-7-Isojasmonic acid CoA => (+)-7-Isojasmonic acid. Reaction R07902. No gene is listed for this step.

[Monolignol biosynthesis, phenylalanine/tyrosine => monolignol (module M00039, complete in this genome)]
1. L-Phenylalanine <=> trans-Cinnamate. L-Phenylalanine <=> trans-Cinnamate + Ammonia (R00697, EC 4.3.1.24). Catalysed by phenylalanine ammonia-lyase: 137814458, 137814459, 137825574, 137828483, 137828852, 137828859.
2. trans-Cinnamate <=> 4-Coumarate. trans-Cinnamate + [Reduced NADPH---hemoprotein reductase] + Oxygen <=> 4-Coumarate + [Oxidized NADPH---hemoprotein reductase] + H2O (R02253, EC 1.14.14.91). Catalysed by trans-cinnamate 4-monooxygenase: 137823724, 137828645, C4H (137831574).
3. New starting compound: L-Tyrosine <=> 4-Coumarate. Reaction R00737. No gene is listed for this step.
4. 4-Coumarate <=> p-Coumaroyl-CoA. ATP + 4-Coumarate + CoA <=> AMP + Diphosphate + p-Coumaroyl-CoA (R01616, EC 6.2.1.12). Catalysed by 4-coumarate--CoA ligase: 137807343, 137807344, 4CL3 (137810326), 137811190, 137811386, 137819554, 137820861, 137820862, ACOS5 (137833072), 137835701, 137836109, 137837131.
5. p-Coumaroyl-CoA <=> 4-Hydroxycinnamyl aldehyde. 4-Hydroxycinnamyl aldehyde + CoA + NADP+ <=> p-Coumaroyl-CoA + NADPH + H+ (R01615, EC 1.2.1.44). Catalysed by cinnamoyl-CoA reductase: 137818289, 137832288, 137832291, 137832308, 137834859, 137834860, 137834861, 137834862, 137834863, 137834864, 137834865, 137836078.
6. 4-Hydroxycinnamyl aldehyde <=> 4-Coumaryl alcohol. 4-Hydroxycinnamyl aldehyde + NADPH + H+ <=> 4-Coumaryl alcohol + NADP+ (R07437, EC 1.1.1.195). Catalysed by cinnamyl-alcohol dehydrogenase: CAD9 (137812446), 137816311, 137827691, 137832738; cinnamyl-alcohol dehydrogenase: 137811760, 137811761, 137832006.
7. From the product of step 4: p-Coumaroyl-CoA <=> 4-Coumaroylshikimate. p-Coumaroyl-CoA + Shikimate <=> CoA + 4-Coumaroylshikimate (R02416, EC 2.3.1.133). Catalysed by shikimate O-hydroxycinnamoyltransferase: 137805882, 137807242, 137810182, 137813929, 137813931, 137815464, 137818255, 137818257, 137818308, 137831064, 137831202, 137831203, 137833052, 137835422, 137835423, 137836090, 137837182.
8. 4-Coumaroylshikimate <=> 5-O-Caffeoylshikimic acid. 4-Coumaroylshikimate + [Reduced NADPH---hemoprotein reductase] + Oxygen <=> 5-O-Caffeoylshikimic acid + [Oxidized NADPH---hemoprotein reductase] + H2O (R06582, EC 1.14.14.96). Catalysed by 5-O-(4-coumaroyl)-D-quinate 3'-monooxygenase: CYP98A3 (137813888).
9. 5-O-Caffeoylshikimic acid <=> Caffeoyl-CoA. 5-O-Caffeoylshikimic acid + CoA <=> Caffeoyl-CoA + Shikimate (R07433, EC 2.3.1.133). Catalysed by shikimate O-hydroxycinnamoyltransferase: 137805882, 137807242, 137810182, 137813929, 137813931, 137815464, 137818255, 137818257, 137818308, 137831064, 137831202, 137831203, 137833052, 137835422, 137835423, 137836090, 137837182.
10. Caffeoyl-CoA <=> Feruloyl-CoA. S-Adenosyl-L-methionine + Caffeoyl-CoA <=> S-Adenosyl-L-homocysteine + Feruloyl-CoA (R01942, EC 2.1.1.104). Catalysed by caffeoyl-CoA O-methyltransferase: 137806426, 137808289, 137808290, 137810104, 137812802, 137817142, 137838148.
11. Feruloyl-CoA <=> Coniferyl aldehyde. Coniferyl aldehyde + CoA + NADP+ <=> Feruloyl-CoA + NADPH + H+ (R02193, EC 1.2.1.44). Catalysed by cinnamoyl-CoA reductase: 137818289, 137832288, 137832291, 137832308, 137834859, 137834860, 137834861, 137834862, 137834863, 137834864, 137834865, 137836078.
12. Coniferyl aldehyde <=> Coniferyl alcohol. Coniferyl alcohol + NADP+ <=> Coniferyl aldehyde + NADPH + H+ (R02593, EC 1.1.1.195). Catalysed by cinnamyl-alcohol dehydrogenase: CAD9, 137816311, 137827691, 137832738; cinnamyl-alcohol dehydrogenase: 137811760, 137811761, 137832006.
13. From the product of step 11: Coniferyl aldehyde <=> 5-Hydroxyconiferaldehyde. Coniferyl aldehyde + NADPH + H+ + Oxygen <=> 5-Hydroxyconiferaldehyde + NADP+ + H2O (R06572, EC 1.14.13.-). Catalysed by ferulate-5-hydroxylase: 137808437, FAH1 (137810998).
14. 5-Hydroxyconiferaldehyde <=> Sinapoyl aldehyde. 5-Hydroxyconiferaldehyde + S-Adenosyl-L-methionine <=> Sinapoyl aldehyde + S-Adenosyl-L-homocysteine (R06576, EC 2.1.1.68). Catalysed by caffeic acid 3-O-methyltransferase / acetylserotonin O-methyltransferase / flavone 3'-O-methyltransferase: OMT1 (137820377), 137821888, 137822085, 137822086, 137822087, 137822088, 137822089, 137822090, 137822092, 137822093.
15. Sinapoyl aldehyde <=> Sinapyl alcohol. Sinapyl alcohol + NADP+ <=> Sinapoyl aldehyde + NADPH + H+ (R03918, EC 1.1.1.195). Catalysed by cinnamyl-alcohol dehydrogenase: CAD9, 137816311, 137827691, 137832738; cinnamyl-alcohol dehydrogenase: 137811760, 137811761, 137832006.

[Tocopherol/tocotorienol biosynthesis, homogentisate + phytyl/geranylgeranyl-PP => tocopherol/tocotorienol (module M00112, complete in this genome)]
1. Phytyl diphosphate + Homogentisate <=> 2-Methyl-6-phytylquinol. Phytyl diphosphate + Homogentisate <=> 2-Methyl-6-phytylquinol + Diphosphate + CO2 (R07500, EC 2.5.1.115). Catalysed by homogentisate phytyltransferase / homogentisate geranylgeranyltransferase: HPT1 (137807319), 137819437, 137828278, 137828446, 137829427, 137829429, 137829430, 137830338.
2. 2-Methyl-6-phytylquinol <=> 2,3-Dimethyl-5-phytylquinol. 2-Methyl-6-phytylquinol + S-Adenosyl-L-methionine <=> 2,3-Dimethyl-5-phytylquinol + S-Adenosyl-L-homocysteine (R07501, EC 2.1.1.295). Catalysed by MPBQ/MSBQ methyltransferase: 137827583, APG1 (137829765).
3. 2,3-Dimethyl-5-phytylquinol <=> gamma-Tocopherol (R07502, EC 5.5.1.24). Catalysed by tocopherol cyclase: VTE1 (137822946).
4. gamma-Tocopherol <=> alpha-Tocopherol. S-Adenosyl-L-methionine + gamma-Tocopherol <=> S-Adenosyl-L-homocysteine + alpha-Tocopherol (R07236, EC 2.1.1.95). Catalysed by tocopherol O-methyltransferase: 137817856, 137818558.
5. From the product of step 1: 2-Methyl-6-phytylquinol <=> delta-Tocopherol (R07503, EC 5.5.1.24). Catalysed by tocopherol cyclase: VTE1.
6. delta-Tocopherol <=> beta-Tocopherol. delta-Tocopherol + S-Adenosyl-L-methionine <=> beta-Tocopherol + S-Adenosyl-L-homocysteine (R07504, EC 2.1.1.95). Catalysed by tocopherol O-methyltransferase: 137817856, 137818558.
7. From the substrate of step 1: Geranylgeranyl diphosphate + Homogentisate <=> 6-Geranylgeranyl-2-methylbenzene-1,4-diol. Geranylgeranyl diphosphate + Homogentisate <=> Diphosphate + 6-Geranylgeranyl-2-methylbenzene-1,4-diol + CO2 (R10708, EC 2.5.1.116). Catalysed by homogentisate phytyltransferase / homogentisate geranylgeranyltransferase: HPT1, 137819437, 137828278, 137828446, 137829427, 137829429, 137829430, 137830338.
8. 6-Geranylgeranyl-2-methylbenzene-1,4-diol <=> 6-Geranylgeranyl-2,3-dimethylbenzene-1,4-diol. S-Adenosyl-L-methionine + 6-Geranylgeranyl-2-methylbenzene-1,4-diol <=> S-Adenosyl-L-homocysteine + 6-Geranylgeranyl-2,3-dimethylbenzene-1,4-diol (R10710, EC 2.1.1.295). Catalysed by MPBQ/MSBQ methyltransferase: 137827583, APG1.
9. 6-Geranylgeranyl-2,3-dimethylbenzene-1,4-diol <=> gamma-Tocotrienol. gamma-Tocotrienol <=> 6-Geranylgeranyl-2,3-dimethylbenzene-1,4-diol (R10624, EC 5.5.1.24). Catalysed by tocopherol cyclase: VTE1.
10. gamma-Tocotrienol <=> alpha-Tocotrienol. S-Adenosyl-L-methionine + gamma-Tocotrienol <=> S-Adenosyl-L-homocysteine + alpha-Tocotrienol (R10491, EC 2.1.1.95). Catalysed by tocopherol O-methyltransferase: 137817856, 137818558.
11. From the product of step 7: 6-Geranylgeranyl-2-methylbenzene-1,4-diol <=> delta-Tocotrienol. delta-Tocotrienol <=> 6-Geranylgeranyl-2-methylbenzene-1,4-diol (R10623, EC 5.5.1.24). Catalysed by tocopherol cyclase: VTE1.
12. delta-Tocotrienol <=> beta-Tocotrienol. S-Adenosyl-L-methionine + delta-Tocotrienol <=> S-Adenosyl-L-homocysteine + beta-Tocotrienol (R10492, EC 2.1.1.95). Catalysed by tocopherol O-methyltransferase: 137817856, 137818558.

[Lycopene biosynthesis, geranylgeranyl-PP => lycopene (module M00097, complete in this genome)]
1. Geranylgeranyl diphosphate <=> Prephytoene diphosphate. 2 Geranylgeranyl diphosphate <=> Diphosphate + Prephytoene diphosphate (R02065, EC 2.5.1.32). Catalysed by 15-cis-phytoene synthase: 137815316, PSY (137823394), 137827173, 137831069.
2. Prephytoene diphosphate <=> 15-cis-Phytoene. Prephytoene diphosphate <=> Diphosphate + 15-cis-Phytoene (R04218, EC 2.5.1.32). Catalysed by 15-cis-phytoene synthase: 137815316, PSY, 137827173, 137831069.
3. 15-cis-Phytoene <=> 15,9'-dicis-Phytofluene. 15-cis-Phytoene + Plastoquinone <=> 15,9'-dicis-Phytofluene + Plastoquinol (R09653, EC 1.3.5.5). Catalysed by 15-cis-phytoene desaturase: PDS3 (137815279).
4. 15,9'-dicis-Phytofluene <=> 9,15,9'-tricis-zeta-Carotene. 15,9'-dicis-Phytofluene + Plastoquinone <=> 9,15,9'-tricis-zeta-Carotene + Plastoquinol (R09654, EC 1.3.5.5). Catalysed by 15-cis-phytoene desaturase: PDS3.
5. 9,15,9'-tricis-zeta-Carotene <=> 9,9'-dicis-zeta-Carotene (R09655, EC 5.2.1.12). Catalysed by zeta-carotene isomerase: Z-ISO (137815268).
6. 9,9'-dicis-zeta-Carotene <=> 7,9,9'-tricis-Neurosporene. 9,9'-dicis-zeta-Carotene + Quinone <=> 7,9,9'-tricis-Neurosporene + Hydroquinone (R09656, EC 1.3.5.6). Catalysed by zeta-carotene desaturase: ZDS (137829901).
7. 7,9,9'-tricis-Neurosporene <=> 7,9,7',9'-tetracis-Lycopene. 7,9,9'-tricis-Neurosporene + Quinone <=> 7,9,7',9'-tetracis-Lycopene + Hydroquinone (R09658, EC 1.3.5.6). Catalysed by zeta-carotene desaturase: ZDS.
8. 7,9,7',9'-tetracis-Lycopene <=> Lycopene (R07512, EC 5.2.1.13). Catalysed by prolycopene isomerase: CRTISO (137830718).
9. From the product of step 2: 15-cis-Phytoene <=> all-trans-Phytofluene. Reaction R09692. No gene is listed for this step.
10. all-trans-Phytofluene <=> all-trans-zeta-Carotene. all-trans-Phytofluene + Acceptor <=> all-trans-zeta-Carotene + Reduced acceptor (R04787, EC 1.3.5.5). Catalysed by 15-cis-phytoene desaturase: PDS3.
11. all-trans-zeta-Carotene <=> all-trans-Neurosporene. all-trans-zeta-Carotene + Reduced acceptor + Oxygen <=> all-trans-Neurosporene + 2 H2O + Acceptor (R04798, EC 1.3.5.6). Catalysed by zeta-carotene desaturase: ZDS.
12. all-trans-Neurosporene <=> Lycopene. all-trans-Neurosporene + Reduced acceptor + Oxygen <=> Lycopene + Acceptor + 2 H2O (R04800, EC 1.3.5.6). Catalysed by zeta-carotene desaturase: ZDS.

[Photorespiration (module M00532, complete in this genome)]
1. D-Ribulose 1,5-bisphosphate <=> 2-Phosphoglycolate + 3-Phospho-D-glycerate. D-Ribulose 1,5-bisphosphate + Oxygen <=> 3-Phospho-D-glycerate + 2-Phosphoglycolate (R03140, EC 4.1.1.39). Catalysed by ribulose-bisphosphate carboxylase large chain: rbcL (4961750); ribulose-bisphosphate carboxylase small chain: 137836350, 137837206, 137837210.
2. 2-Phosphoglycolate <=> Glycolate. 2-Phosphoglycolate + H2O <=> Glycolate + Orthophosphate (R01334, EC 3.1.3.18). Catalysed by phosphoglycolate phosphatase: 137823390, PGLP2 (137832114).
3. Glycolate + Oxygen <=> Glyoxylate + Hydrogen peroxide (R00475, EC 1.1.3.15). Catalysed by (S)-2-hydroxy-acid oxidase: 137811607, 137833896, 137835001.
4. Hydrogen peroxide <=> Oxygen. 2 Hydrogen peroxide <=> Oxygen + 2 H2O (R00009, EC 1.11.1.6). Catalysed by catalase: 137816281, 137821182.
5. From the product of step 3: Glyoxylate + L-Glutamate <=> 2-Oxoglutarate + Glycine. Glycine + 2-Oxoglutarate <=> Glyoxylate + L-Glutamate (R00372, EC 2.6.1.4, 2.6.1.44). Catalysed by alanine-glyoxylate transaminase / (R)-3-amino-2-methylpropionate-pyruvate transaminase: AGT2 (137812397), 137818237, 137825992; alanine-glyoxylate transaminase / serine-glyoxylate transaminase / serine-pyruvate transaminase: AGT (137831096); glutamate--glyoxylate aminotransferase: AOAT2 (137811350).
* Alternative to step 5: Glyoxylate => Glycine. L-Alanine + Glyoxylate <=> Pyruvate + Glycine (R00369, EC 2.6.1.44). Catalysed by alanine-glyoxylate transaminase / (R)-3-amino-2-methylpropionate-pyruvate transaminase: AGT2, 137818237, 137825992; alanine-glyoxylate transaminase / serine-glyoxylate transaminase / serine-pyruvate transaminase: AGT; glutamate--glyoxylate aminotransferase: AOAT2.
6. Glycine <=> L-Serine. 5,10-Methylenetetrahydrofolate + Glycine + H2O <=> Tetrahydrofolate + L-Serine (R00945, EC 2.1.2.1). Catalysed by glycine hydroxymethyltransferase: 137806458, SHM1 (137808695), 137815308, 137820916, 137826224, SHM3 (137832422), 137832886.
7. L-Serine + Glyoxylate <=> Hydroxypyruvate + Glycine (R00588, EC 2.6.1.45). Catalysed by alanine-glyoxylate transaminase / serine-glyoxylate transaminase / serine-pyruvate transaminase: AGT.
8. Hydroxypyruvate <=> D-Glycerate. D-Glycerate + NAD+ <=> Hydroxypyruvate + NADH + H+ (R01388, EC 1.1.1.29, 1.1.1.81). Catalysed by glycerate dehydrogenase: HPR (137827823); glyoxylate/hydroxypyruvate reductase: 137819130, 137819401. Alternatively: D-Glycerate + NADP+ <=> Hydroxypyruvate + NADPH + H+ (R01392, EC 1.1.1.79, 1.1.1.81). Catalysed by glyoxylate/hydroxypyruvate reductase: 137819130, 137819401; glyoxylate/succinic semialdehyde reductase: 137817422, GLYR2 (137835843).
9. D-Glycerate <=> 3-Phospho-D-glycerate. ATP + D-Glycerate <=> ADP + 3-Phospho-D-glycerate (R01514, EC 2.7.1.31). Catalysed by D-glycerate 3-kinase: 137835985.
10. From the product of step 7: Glycine <=> Ammonia. Glycine + Tetrahydrofolate + NAD+ <=> 5,10-Methylenetetrahydrofolate + Ammonia + CO2 + NADH + H+ (R01221, EC 1.4.1.27). Catalysed by glycine cleavage system P protein (glycine dehydrogenase): 137816631, 137822827; dihydrolipoyl dehydrogenase: 137807000, 137807054, 137820218; glycine cleavage system T protein (aminomethyltransferase): 137806716, 137832219; glycine cleavage system H protein: 137807081, 137809987, 137830386.

[Valine/isoleucine biosynthesis, pyruvate => valine / 2-oxobutanoate => isoleucine (module M00019, complete in this genome)]
1. Pyruvate <=> (S)-2-Acetolactate. (S)-2-Acetolactate + CO2 <=> 2 Pyruvate (R00226, EC 2.2.1.6). Catalysed by acetolactate synthase I/II/III large subunit: 137820408, 137832601; acetolactate synthase I/III small subunit: 137812235.
2. (S)-2-Acetolactate <=> 3-Hydroxy-3-methyl-2-oxobutanoic acid (R05071, EC 1.1.1.86). Catalysed by ketol-acid reductoisomerase: 137810879, 137835400.
3. 3-Hydroxy-3-methyl-2-oxobutanoic acid <=> (R)-2,3-Dihydroxy-3-methylbutanoate. (R)-2,3-Dihydroxy-3-methylbutanoate + NADP+ <=> 3-Hydroxy-3-methyl-2-oxobutanoic acid + NADPH + H+ (R04440, EC 1.1.1.86). Catalysed by ketol-acid reductoisomerase: 137810879, 137835400.
* Alternative to steps 2-3: (S)-2-Acetolactate => (R)-2,3-Dihydroxy-3-methylbutanoate. (R)-2,3-Dihydroxy-3-methylbutanoate + NADP+ <=> (S)-2-Acetolactate + NADPH + H+ (R04439, EC 1.1.1.86). Catalysed by ketol-acid reductoisomerase: 137810879, 137835400.
4. (R)-2,3-Dihydroxy-3-methylbutanoate <=> 3-Methyl-2-oxobutanoic acid. (R)-2,3-Dihydroxy-3-methylbutanoate <=> 3-Methyl-2-oxobutanoic acid + H2O (R04441, EC 4.2.1.9). Catalysed by dihydroxy-acid dehydratase: 137832259.
5. 3-Methyl-2-oxobutanoic acid <=> L-Valine. L-Valine + 2-Oxoglutarate <=> 3-Methyl-2-oxobutanoic acid + L-Glutamate (R01214, EC 2.6.1.42). Catalysed by branched-chain amino acid aminotransferase: 137809752, ATBCAT-5 (137810011), 137811933, 137821767.
6. New starting compound: 2-Oxobutanoate <=> (S)-2-Aceto-2-hydroxybutanoate. Pyruvate + 2-Oxobutanoate <=> (S)-2-Aceto-2-hydroxybutanoate + CO2 (R08648, EC 2.2.1.6). Catalysed by acetolactate synthase I/II/III large subunit: 137820408, 137832601; acetolactate synthase I/III small subunit: 137812235.
7. (S)-2-Aceto-2-hydroxybutanoate <=> (R)-3-Hydroxy-3-methyl-2-oxopentanoate (R05069, EC 1.1.1.86). Catalysed by ketol-acid reductoisomerase: 137810879, 137835400.
8. (R)-3-Hydroxy-3-methyl-2-oxopentanoate <=> (R)-2,3-Dihydroxy-3-methylpentanoate. (R)-2,3-Dihydroxy-3-methylpentanoate + NADP+ <=> (R)-3-Hydroxy-3-methyl-2-oxopentanoate + NADPH + H+ (R05068, EC 1.1.1.86). Catalysed by ketol-acid reductoisomerase: 137810879, 137835400.
9. (R)-2,3-Dihydroxy-3-methylpentanoate <=> (S)-3-Methyl-2-oxopentanoic acid. (R)-2,3-Dihydroxy-3-methylpentanoate <=> (S)-3-Methyl-2-oxopentanoic acid + H2O (R05070, EC 4.2.1.9). Catalysed by dihydroxy-acid dehydratase: 137832259.
10. (S)-3-Methyl-2-oxopentanoic acid <=> L-Isoleucine. L-Isoleucine + 2-Oxoglutarate <=> (S)-3-Methyl-2-oxopentanoic acid + L-Glutamate (R02199, EC 2.6.1.42). Catalysed by branched-chain amino acid aminotransferase: 137809752, ATBCAT-5, 137811933, 137821767.

[Histidine biosynthesis, PRPP => histidine (module M00026, complete in this genome)]
1. 5-Phospho-alpha-D-ribose 1-diphosphate <=> 1-(5-Phospho-D-ribosyl)-ATP. 1-(5-Phospho-D-ribosyl)-ATP + Diphosphate <=> ATP + 5-Phospho-alpha-D-ribose 1-diphosphate (R01071, EC 2.4.2.17). Catalysed by ATP phosphoribosyltransferase: 137832896.
2. 1-(5-Phospho-D-ribosyl)-ATP <=> Phosphoribosyl-AMP. 1-(5-Phospho-D-ribosyl)-ATP + H2O <=> Phosphoribosyl-AMP + Diphosphate (R04035, EC 3.6.1.31). Catalysed by phosphoribosyl-AMP cyclohydrolase / phosphoribosyl-ATP pyrophosphohydrolase: AT-IE (137813592).
3. Phosphoribosyl-AMP <=> 5-(5-Phospho-D-ribosylaminoformimino)-1-(5-phosphoribosyl)-imidazole-4-carboxamide. Phosphoribosyl-AMP + H2O <=> 5-(5-Phospho-D-ribosylaminoformimino)-1-(5-phosphoribosyl)-imidazole-4-carboxamide (R04037, EC 3.5.4.19). Catalysed by phosphoribosyl-AMP cyclohydrolase / phosphoribosyl-ATP pyrophosphohydrolase: AT-IE.
4. 5-(5-Phospho-D-ribosylaminoformimino)-1-(5-phosphoribosyl)-imidazole-4-carboxamide <=> N-(5'-Phospho-D-1'-ribulosylformimino)-5-amino-1-(5''-phospho-D-ribosyl)-4-imidazolecarboxamide (R04640, EC 5.3.1.16). Catalysed by phosphoribosylformimino-5-aminoimidazole carboxamide ribotide isomerase: 137822543.
5. N-(5'-Phospho-D-1'-ribulosylformimino)-5-amino-1-(5''-phospho-D-ribosyl)-4-imidazolecarboxamide <=> D-erythro-1-(Imidazol-4-yl)glycerol 3-phosphate. N-(5'-Phospho-D-1'-ribulosylformimino)-5-amino-1-(5''-phospho-D-ribosyl)-4-imidazolecarboxamide + L-Glutamine <=> D-erythro-1-(Imidazol-4-yl)glycerol 3-phosphate + 1-(5'-Phosphoribosyl)-5-amino-4-imidazolecarboxamide + L-Glutamate (R04558, EC 4.3.2.10). Catalysed by imidazole glycerol-phosphate synthase: AT-HF (137831251).
6. D-erythro-1-(Imidazol-4-yl)glycerol 3-phosphate <=> 3-(Imidazol-4-yl)-2-oxopropyl phosphate. D-erythro-1-(Imidazol-4-yl)glycerol 3-phosphate <=> 3-(Imidazol-4-yl)-2-oxopropyl phosphate + H2O (R03457, EC 4.2.1.19). Catalysed by imidazoleglycerol-phosphate dehydratase: 137827517, 137828351.
7. 3-(Imidazol-4-yl)-2-oxopropyl phosphate <=> L-Histidinol phosphate. L-Histidinol phosphate + 2-Oxoglutarate <=> 3-(Imidazol-4-yl)-2-oxopropyl phosphate + L-Glutamate (R03243, EC 2.6.1.9). Catalysed by histidinol-phosphate aminotransferase: 137837423.
8. L-Histidinol phosphate <=> L-Histidinol. L-Histidinol phosphate + H2O <=> L-Histidinol + Orthophosphate (R03013, EC 3.1.3.15). Catalysed by inositol-phosphate phosphatase / L-galactose 1-phosphate phosphatase / histidinol-phosphatase: IMPL2 (137821086).
9. L-Histidinol <=> L-Histidinal. L-Histidinol + NAD+ <=> L-Histidinal + NADH + H+ (R03012, EC 1.1.1.23). Catalysed by histidinol dehydrogenase: 137811754, 137832013.
10. L-Histidinal <=> L-Histidine. L-Histidinal + H2O + NAD+ <=> L-Histidine + NADH + H+ (R01163, EC 1.1.1.23). Catalysed by histidinol dehydrogenase: 137811754, 137832013.

[Heme biosynthesis, plants and bacteria, glutamate => heme (module M00121, complete in this genome)]
1. L-Glutamate <=> L-Glutamyl-tRNA(Glu). tRNA(Glu) + L-Glutamate + ATP <=> L-Glutamyl-tRNA(Glu) + Diphosphate + AMP (R05578, EC 6.1.1.17). Catalysed by glutamyl-tRNA synthetase: ERS (137818464), 137830133.
2. L-Glutamyl-tRNA(Glu) <=> (S)-4-Amino-5-oxopentanoate. L-Glutamyl-tRNA(Glu) + NADPH + H+ <=> (S)-4-Amino-5-oxopentanoate + tRNA(Glu) + NADP+ (R04109, EC 1.2.1.70). Catalysed by glutamyl-tRNA reductase: 137811919, 137822754, 137827204.
3. (S)-4-Amino-5-oxopentanoate <=> 5-Aminolevulinate. 5-Aminolevulinate <=> (S)-4-Amino-5-oxopentanoate (R02272, EC 5.4.3.8). Catalysed by glutamate-1-semialdehyde 2,1-aminomutase: 137821093.
4. 5-Aminolevulinate <=> Porphobilinogen. 2 5-Aminolevulinate <=> Porphobilinogen + 2 H2O (R00036, EC 4.2.1.24). Catalysed by porphobilinogen synthase: 137820075.
5. Porphobilinogen <=> Hydroxymethylbilane. 4 Porphobilinogen + H2O <=> Hydroxymethylbilane + 4 Ammonia (R00084, EC 2.5.1.61). Catalysed by hydroxymethylbilane synthase: 137810266, 137830682.
6. Hydroxymethylbilane <=> Uroporphyrinogen III. Hydroxymethylbilane <=> Uroporphyrinogen III + H2O (R03165, EC 4.2.1.75). Catalysed by uroporphyrinogen-III synthase: HEMD (137821028).
7. Uroporphyrinogen III <=> Coproporphyrinogen III. Uroporphyrinogen III <=> Coproporphyrinogen III + 4 CO2 (R03197, EC 4.1.1.37). Catalysed by uroporphyrinogen decarboxylase: HEME2 (137815141), HEME1 (137835129).
8. Coproporphyrinogen III <=> Protoporphyrinogen IX. Coproporphyrinogen III + Oxygen <=> Protoporphyrinogen IX + 2 CO2 + 2 H2O (R03220, EC 1.3.3.3). Catalysed by coproporphyrinogen III oxidase: 137825581.
9. Protoporphyrinogen IX <=> Protoporphyrin. Protoporphyrinogen IX + 3 Oxygen <=> Protoporphyrin + 3 Hydrogen peroxide (R03222, EC 1.3.3.4). Catalysed by protoporphyrinogen/coproporphyrinogen III oxidase: HEMG2 (137813713), 137830151.
10. Protoporphyrin <=> Heme. Protoporphyrin + Fe2+ <=> Heme + 2 H+ (R00310, EC 4.98.1.1). Catalysed by protoporphyrin/coproporphyrin ferrochelatase: 137812535, 137820953, 137824422, 137837918.

[Phylloquinone biosynthesis, chorismate (+ phytyl-PP) => phylloquinol (module M00932, complete in this genome)]
1. Chorismate <=> Isochorismate (R01717, EC 5.4.4.2). Catalysed by menaquinone-specific isochorismate synthase: 137818333; isochorismate synthase / 2-succinyl-5-enolpyruvyl-6-hydroxy-3-cyclohexene-1-carboxylate synthase / 2-succinyl-6-hydroxy-2,4-cyclohexadiene-1-carboxylate synthase / o-succinylbenzoate synthase: PHYLLO (137834760).
2. Isochorismate <=> 2-Succinyl-5-enolpyruvyl-6-hydroxy-3-cyclohexene-1-carboxylate. Isochorismate + 2-Oxoglutarate <=> 2-Succinyl-5-enolpyruvyl-6-hydroxy-3-cyclohexene-1-carboxylate + CO2 (R08165, EC 2.2.1.9). Catalysed by isochorismate synthase / 2-succinyl-5-enolpyruvyl-6-hydroxy-3-cyclohexene-1-carboxylate synthase / 2-succinyl-6-hydroxy-2,4-cyclohexadiene-1-carboxylate synthase / o-succinylbenzoate synthase: PHYLLO.
3. 2-Succinyl-5-enolpyruvyl-6-hydroxy-3-cyclohexene-1-carboxylate <=> (1R,6R)-6-Hydroxy-2-succinylcyclohexa-2,4-diene-1-carboxylate. 2-Succinyl-5-enolpyruvyl-6-hydroxy-3-cyclohexene-1-carboxylate <=> (1R,6R)-6-Hydroxy-2-succinylcyclohexa-2,4-diene-1-carboxylate + Pyruvate (R08166, EC 4.2.99.20). Catalysed by isochorismate synthase / 2-succinyl-5-enolpyruvyl-6-hydroxy-3-cyclohexene-1-carboxylate synthase / 2-succinyl-6-hydroxy-2,4-cyclohexadiene-1-carboxylate synthase / o-succinylbenzoate synthase: PHYLLO.
